Cardiolipin Biosynthesis CL(16:0/a-17:0/a-17:0/24:0) (SMP0208411)

Organism: Homo sapiens
Category: Metabolite Pathway / Metabolic

Description:
Cardiolipin (CL) is an important component of the inner mitochondrial membrane where it constitutes about 20% of the total lipid composition. It is essential for the optimal function of numerous enzymes that are involved in mitochondrial energy metabolism (Wikipedia). Cardiolipin biosynthesis occurs mainly in the mitochondria, but there also exists an alternative synthesis route for CDP-diacylglycerol that takes place in the endoplasmic reticulum. This second route may supplement this pathway. All membrane-localized enzymes are coloured dark green in the image. First, dihydroxyacetone phosphate (or glycerone phosphate) from glycolysis is used by the cytosolic enzyme glycerol-3-phosphate dehydrogenase [NAD(+)] to synthesize sn-glycerol 3-phosphate. Second, the mitochondrial outer membrane enzyme glycerol-3-phosphate acyltransferase esterifies an acyl-group to the sn-1 position of sn-glycerol 3-phosphate to form 1-acyl-sn-glycerol 3-phosphate (lysophosphatidic acid or LPA). Third, the enzyme 1-acyl-sn-glycerol-3-phosphate acyltransferase converts LPA into phosphatidic acid (PA or 1,2-diacyl-sn-glycerol 3-phosphate) by esterifying an acyl-group to the sn-2 position of the glycerol backbone. PA is then transferred to the inner mitochondrial membrane to continue cardiolipin synthesis. Fourth, magnesium-dependent phosphatidate cytidylyltransferase catalyzes the conversion of PA into CDP-diacylglycerol. Fifth, CDP-diacylglycerol--glycerol-3-phosphate 3-phosphatidyltransferase synthesizes phosphatidylglycerophosphate (PGP). Sixth, phosphatidylglycerophosphatase and protein-tyrosine phosphatase dephosphorylates PGP to form phosphatidylglycerol (PG). Last, cardiolipin synthase catalyzes the synthesis of cardiolipin by transferring a phosphatidyl group from a second CDP-diacylglycerol to PG. It requires a divalent metal cation cofactor.

References:
PMID 16678169, PMID 21173190, PMID 22409430, PMID 18238778, PMID 16460752, PMID 24549054, PMID 7772607, PMID 14702039, PMID 17974005